# Cardiolipin Biosynthesis CL(18:1(9Z)/22:6(4Z,7Z,10Z,13Z,16Z,19Z)/20:3(11Z,14Z,17Z)/20:5(5Z,8Z,11Z,14Z,17Z)) (SMP0216356, PW218049)

Organism: Homo sapiens
Category: Metabolite Pathway / Metabolic

## Reactions among these elements
1. Dihydroxyacetone phosphate + NADH => Glycerol 3-phosphate + NAD; catalyst: Glycerol-3-phosphate dehydrogenase [NAD(+)], cytoplasmic (GPD1)
2. Oleoyl-CoA + Glycerol 3-phosphate => Coenzyme A + LysoPA(18:1(9Z)/0:0); catalyst: Glycerol-3-phosphate acyltransferase (GPAM), glycerol-3-phosphate acyltransferase
3. LysoPA(18:1(9Z)/0:0) + Docosahexaenoyl-CoA => PA(18:1(9Z)/22:6(4Z,7Z,10Z,13Z,16Z,19Z)) + Coenzyme A; catalyst: 1-Acyl-sn-glycerol-3-phosphate acyltransferase epsilon (AGPAT5)
4. Cytidine triphosphate + PA(18:1(9Z)/22:6(4Z,7Z,10Z,13Z,16Z,19Z)) => Pyrophosphate + CDP-DG(18:1(9Z)/22:6(4Z,7Z,10Z,13Z,16Z,19Z)); catalyst: Phosphatidate cytidylyltransferase 2 (CDS2)
5. CDP-DG(18:1(9Z)/22:6(4Z,7Z,10Z,13Z,16Z,19Z)) + Glycerol 3-phosphate => PGP(18:1(9Z)/22:6(4Z,7Z,10Z,13Z,16Z,19Z)) + Cytidine monophosphate; catalyst: CDP-diacylglycerol--glycerol-3-phosphate 3-phosphatidyltransferase, mitochondrial (PGS1)

## Proteins
Glycerol-3-phosphate dehydrogenase [NAD(+)], cytoplasmic (GPD1, P21695); 1-Acyl-sn-glycerol-3-phosphate acyltransferase epsilon (AGPAT5, Q9NUQ2); Phosphatidate cytidylyltransferase 2 (CDS2, O95674); CDP-diacylglycerol--glycerol-3-phosphate 3-phosphatidyltransferase, mitochondrial (PGS1, Q32NB8); Phosphatidylglycerophosphatase and protein-tyrosine phosphatase 1 (PTPMT1, Q8WUK0); Cardiolipin synthase (CRLS1, Q9UJA2); Glycerol-3-phosphate acyltransferase

## Genes in the diagram
GPAM

## Metabolites
CDP-DG(18:1(9Z)/22:6(4Z,7Z,10Z,13Z,16Z,19Z)); Coenzyme A; Cytidine monophosphate; Cytidine triphosphate; Dihydroxyacetone phosphate; Docosahexaenoyl-CoA; Glycerol 3-phosphate; Hydrogen Ion; LysoPA(18:1(9Z)/0:0); NAD; NADH; Oleoyl-CoA; PA(18:1(9Z)/22:6(4Z,7Z,10Z,13Z,16Z,19Z)); PG(16:0/16:0); PGP(18:1(9Z)/22:6(4Z,7Z,10Z,13Z,16Z,19Z)); Phosphate; Pyrophosphate; Water

## Summary
Cardiolipin (CL) is an important component of the inner mitochondrial membrane where it constitutes about 20% of the total lipid composition. It is essential for the optimal function of numerous enzymes that are involved in mitochondrial energy metabolism (Wikipedia). Cardiolipin biosynthesis occurs mainly in the mitochondria, but there also exists an alternative synthesis route for CDP-diacylglycerol that takes place in the endoplasmic reticulum. This second route may supplement this pathway. All membrane-localized enzymes are coloured dark green in the image. First, dihydroxyacetone phosphate (or glycerone phosphate) from glycolysis is used by the cytosolic enzyme glycerol-3-phosphate dehydrogenase [NAD(+)] to synthesize sn-glycerol 3-phosphate. Second, the mitochondrial outer membrane enzyme glycerol-3-phosphate acyltransferase esterifies an acyl-group to the sn-1 position of sn-glycerol 3-phosphate to form 1-acyl-sn-glycerol 3-phosphate (lysophosphatidic acid or LPA). Third, the enzyme 1-acyl-sn-glycerol-3-phosphate acyltransferase converts LPA into phosphatidic acid (PA or 1,2-diacyl-sn-glycerol 3-phosphate) by esterifying an acyl-group to the sn-2 position of the glycerol backbone. PA is then transferred to the inner mitochondrial membrane to continue cardiolipin synthesis. Fourth, magnesium-dependent phosphatidate cytidylyltransferase catalyzes the conversion of PA into CDP-diacylglycerol. Fifth, CDP-diacylglycerol--glycerol-3-phosphate 3-phosphatidyltransferase synthesizes phosphatidylglycerophosphate (PGP). Sixth, phosphatidylglycerophosphatase and protein-tyrosine phosphatase dephosphorylates PGP to form phosphatidylglycerol (PG). Last, cardiolipin synthase catalyzes the synthesis of cardiolipin by transferring a phosphatidyl group from a second CDP-diacylglycerol to PG. It requires a divalent metal cation cofactor.

## References
PMID 16678169, PMID 21173190, PMID 22409430, PMID 16460752, PMID 24549054, PMID 7772607, PMID 14702039, PMID 17974005